1440772.3 (emmamglass/Bacterial_Pathogens_GENRE_Database): Fatty acid biosynthesis
Organism: Streptococcus pyogenes STAB901
40 reactions and 15 genes.
The model file names no subsystems; reactions are grouped by the subsystem or pathway that their identifiers have in BiGG, VMH, KEGG or MetaCyc, so a group may be only a fragment of its pathway.
Gene identifiers with a prefix, such as spyo:STAB901_07205, appear to be sequence matches in KEGG and can belong to other species.

1. ACCOACr (rxn38011_c), EC 6.4.1.2
   Acetyl-CoA + ATP + H2CO3 → Malonyl-CoA + ADP + Phosphate + H+  (cytosol)
   Genes: spyo:STAB901_07205 or sph:MGAS10270_Spy1556 or spy:SPy_1744 or spb:M28_Spy1473

2. FabD (rxn30156_c), EC 2.3.1.39, 2.3.1.85, 2.3.1.86
   H+ + Malonyl-CoA + ACP ⇌ CoA + Malonyl-acyl-carrierprotein-  (cytosol)
   Genes: spyo:STAB901_07230

3. 3-oxo-hexanoyl-[acyl-carrier protein] synthase (rxn38482_c), EC 2.3.1.179, 2.3.1.180, 2.3.1.41
   Butyryl-ACP + Malonyl-acyl-carrierprotein- ⇌ 3-Oxohexanoyl-[acp] + ACP + CO2  (cytosol)
   Genes: spa:M6_Spy1483

4. 3-Hydroxyhexanoyl-[Acyl-Carrier Protein] Reductase (rxn38484_c), EC 1.1.1.100, 2.3.1.85, 2.3.1.86
   NADP + D-3-Hydroxyhexanoyl-[acp] ⇌ NADPH + 3-Oxohexanoyl-[acp]  (cytosol)
   Genes: spy:SPy_0440 or spg:SpyM3_1523 or spb:M28_Spy0348

5. 3-oxoacyl-[acyl-carrier-protein] synthase (rxn31276_c), EC 2.3.1.179, 2.3.1.180, 2.3.1.41
   Myristoyl-ACP + Malonyl-acyl-carrierprotein- ⇌ 3-oxohexadecanoyl-acp + CO2 + ACP  (cytosol)
   Genes: spa:M6_Spy1483

6. (3R)-3-Hydroxypalmitoyl-[acyl-carrier-protein]:NADP+ oxidoreductase (rxn31257_c), EC 1.1.1.100, 2.3.1.85, 2.3.1.86
   NADP + 2 H+ + R-3-hydroxypalmitoyl-acyl-carrierprotein- ⇌ NADPH + 3-oxohexadecanoyl-acp  (cytosol)
   Genes: spy:SPy_0440 or spg:SpyM3_1523 or spb:M28_Spy0348

7. 3-oxo-decanoyl-[acyl-carrier protein] synthase (rxn38486_c), EC 2.3.1.179, 2.3.1.180, 2.3.1.41
   Octanoyl-ACP + Malonyl-acyl-carrierprotein- ⇌ 3-oxodecanoyl-acp + CO2 + ACP  (cytosol)
   Genes: spa:M6_Spy1483

8. (3R)-3-Hydroxydecanoyl-[acyl-carrier-protein]:NADP+ oxidoreductase (rxn31255_c), EC 1.1.1.100, 2.3.1.85, 2.3.1.86
   NADP + (R)-3-Hydroxydecanoyl-[acyl-carrier protein] ⇌ NADPH + H+ + 3-oxodecanoyl-acp  (cytosol)
   Genes: spy:SPy_0440 or spg:SpyM3_1523 or spb:M28_Spy0348

9. Beta-Ketoacyl-Acp Synthetase (rxn38490_c), EC 2.3.1.179, 2.3.1.180, 2.3.1.41
   Dodecanoyl-ACP + Malonyl-acyl-carrierprotein- ⇌ 3-oxotetradecanoyl-acp + CO2 + ACP  (cytosol)
   Genes: spa:M6_Spy1483

10. 3-Oxo-Meristoyl-[Acyl-Carrier Protein] Reductase (rxn38492_c), EC 1.1.1.100, 2.3.1.85, 2.3.1.86
   NADP + HMA ⇌ NADPH + 3-oxotetradecanoyl-acp  (cytosol)
   Genes: spy:SPy_0440 or spg:SpyM3_1523 or spb:M28_Spy0348

11. 3-oxo-octanoyl-[acyl-carrier protein] synthase (rxn38485_c), EC 2.3.1.179, 2.3.1.180, 2.3.1.41
   Hexanoyl-ACP + H+ + Malonyl-acyl-carrierprotein- ⇌ 3-oxooctanoyl-acp + CO2 + ACP  (cytosol)
   Genes: spa:M6_Spy1483

12. (3R)-3-Hydroxyoctanoyl-[acyl-carrier-protein]:NADP+ oxidoreductase (rxn31256_c), EC 1.1.1.100, 2.3.1.85, 2.3.1.86
   NADP + (R)-3-Hydroxyoctanoyl-[acyl-carrier protein] ⇌ NADPH + H+ + 3-oxooctanoyl-acp  (cytosol)
   Genes: spy:SPy_0440 or spg:SpyM3_1523 or spb:M28_Spy0348

13. Acetoacetyl-[Acyl-Carrier Protein] Synthase (rxn37965_c), EC 2.3.1.179, 2.3.1.180, 2.3.1.41
   Acetyl-ACP + Malonyl-acyl-carrierprotein- ⇌ Acetoacetyl-ACP + CO2 + ACP  (cytosol)
   Genes: spa:M6_Spy1483

14. (3R)-3-Hydroxybutanoyl-[acyl-carrier protein]:NADP+ oxidoreductase (rxn31254_c), EC 1.1.1.100, 2.3.1.85, 2.3.1.86
   NADP + (R)-3-Hydroxybutanoyl-[acyl-carrier protein] ⇌ NADPH + Acetoacetyl-ACP  (cytosol)
   Genes: spy:SPy_0440 or spg:SpyM3_1523 or spb:M28_Spy0348

15. 3-oxo-dodecanoyl-[acyl-carrier protein] synthase (rxn38487_c), EC 2.3.1.179, 2.3.1.180, 2.3.1.41
   Decanoyl-ACP + Malonyl-acyl-carrierprotein- ⇌ 3-oxododecanoyl-acp + CO2 + ACP  (cytosol)
   Genes: spa:M6_Spy1483

16. 3-Oxo-Dodecanoyl-[Acyl-Carrier Protein] Reductase (rxn38489_c), EC 1.1.1.100, 2.3.1.85, 2.3.1.86
   NADP + D-3-Hydroxydodecanoyl-[acp] ⇌ NADPH + 3-oxododecanoyl-acp  (cytosol)
   Genes: spy:SPy_0440 or spg:SpyM3_1523 or spb:M28_Spy0348

17. 3-Oxoacyl-[Acyl-Carrier-Protein] Synthase Homolog (rxn30096_c), EC 2.3.1.-, 2.3.1.179, 2.3.1.41
   hexadecanoyl-acp + H+ + Malonyl-acyl-carrierprotein- ⇌ 3-Oxostearoyl-[acp] + CO2 + ACP  (cytosol)
   Genes: spa:M6_Spy1483

18. Fatty-Acyl-Acp Hydrolase (N-C8:0) (rxn34727_c), EC 3.1.2.-, 3.1.2.14
   H2O + Octanoyl-ACP ⇌ octanoate + H+ + ACP  (cytosol)
   Genes: spj:MGAS2096_Spy0840 or spz:M5005_Spy0766

19. Fatty-Acyl-Acp Hydrolase (N-C10:0) (rxn34719_c), EC 3.1.2.-, 3.1.2.14
   H2O + Decanoyl-ACP ⇌ Decanoate + H+ + ACP  (cytosol)
   Genes: spj:MGAS2096_Spy0840 or spz:M5005_Spy0766

20. 3.1.2.21-RXN (rxn37968_c), EC 3.1.2.14
   H2O + Dodecanoyl-ACP ⇌ ddca + H+ + ACP  (cytosol)
   Genes: spj:MGAS2096_Spy0840 or spz:M5005_Spy0766

21. rxn11700 (rxn11700_c), EC 3.1.2.14
   H2O + Stearoyl-[acyl-carrier protein] ⇌ H+ + ocdca + ACP  (cytosol)

22. 3-oxoacyl-[acyl-carrier-protein] reductase (rxn30175_c), EC 1.1.1.100
   NADPH + H+ + 3-Oxostearoyl-[acp] ⇌ NADP + 3-Hydroxystearoyl-[acp]  (cytosol)
   Genes: spy:SPy_0440 or spg:SpyM3_1523 or spb:M28_Spy0348

23. 3-Hydroxyacyl-Thioester Dehydratase (rxn30140_c), EC 4.2.1.-
   3-Hydroxystearoyl-[acp] ⇌ (2E)-Octadecenoyl-[acp] + H2O  (cytosol)
   Genes: spz:M5005_Spy1487

24. Trans-Octadec-2-Enoyl-[Acyl-Carrier-Protein] Reductase (rxn25720_c), EC 1.3.1.-, 1.3.1.9
   Stearoyl-[acyl-carrier protein] + NAD ⇌ NADH + H+ + (2E)-Octadecenoyl-[acp]  (cytosol)
   Genes: spyo:STAB901_07235

25. Acyl-Coenzyme A Ligase (rxn37337_c), EC 6.2.1.3
   Palmitate + ATP + CoA → Palmitoyl-CoA + PPi + AMP + H+  (cytosol)
   Genes: spyo:STAB901_02435

26. Fatty-Acid Synthase (rxn31323_c), EC 2.3.1.85, 2.3.1.86, 4.2.1.58
   (R)-3-Hydroxyoctanoyl-[acyl-carrier protein] ⇌ (2E)-Octenoyl-[acp] + H2O  (cytosol)
   Genes: spz:M5005_Spy1487

27. Trans Oct-2-Enoyl-[Acp] Reductase (rxn25746_c), EC 1.3.1.9, 2.3.1.86
   NAD + Octanoyl-ACP ⇌ NADH + H+ + (2E)-Octenoyl-[acp]  (cytosol)
   Genes: spyo:STAB901_07235

28. Fatty-Acid Synthase (rxn31322_c), EC 2.3.1.85, 2.3.1.86, 4.2.1.58
   D-3-Hydroxyhexanoyl-[acp] ⇌ (2E)-Hexenoyl-[acp] + H2O  (cytosol)
   Genes: spz:M5005_Spy1487

29. Trans Hex-2-Enoyl-[Acp]-Reductase (rxn25745_c), EC 1.3.1.9, 2.3.1.86
   NAD + Hexanoyl-ACP ⇌ NADH + H+ + (2E)-Hexenoyl-[acp]  (cytosol)
   Genes: spyo:STAB901_07235

30. Fatty-Acid Synthase (rxn31324_c), EC 2.3.1.85, 2.3.1.86, 4.2.1.58
   (R)-3-Hydroxydecanoyl-[acyl-carrier protein] ⇌ (2E)-Decenoyl-[acp] + H2O + H+  (cytosol)
   Genes: spz:M5005_Spy1487

31. 2enoyl-acp reductase (c10:0) (rxn31272_c), EC 1.3.1.9, 2.3.1.86
   NAD + Decanoyl-ACP ⇌ NADH + 2 H+ + (2E)-Decenoyl-[acp]  (cytosol)
   Genes: spyo:STAB901_07235

32. decenoyl-[acyl-carrier-protein] delta2-trans-delta3-cis-isomerase (rxn07455_c), EC 5.3.3.14
   (2E)-Decenoyl-[acp] ⇌ cis-3-Decenoyl-[acyl-carrier protein]  (cytosol)
   Genes: spy:SPy_1758

33. Crotonoyl-[Acyl-Carrier-Protein] Hydratase (rxn31321_c), EC 4.2.1.58
   (R)-3-Hydroxybutanoyl-[acyl-carrier protein] ⇌ But-2-enoyl-[acyl-carrier protein] + H2O  (cytosol)
   Genes: spz:M5005_Spy1487

34. 2enoyl-acp reductase (c4:0) (rxn31253_c), EC 1.3.1.9, 2.3.1.86
   NAD + Butyryl-ACP ⇌ NADH + 2 H+ + But-2-enoyl-[acyl-carrier protein]  (cytosol)
   Genes: spyo:STAB901_07235

35. Fatty-Acid Synthase (rxn31325_c), EC 2.3.1.85, 2.3.1.86, 4.2.1.58
   D-3-Hydroxydodecanoyl-[acp] ⇌ (2E)-Dodecenoyl-[acp] + H2O  (cytosol)
   Genes: spz:M5005_Spy1487

36. Trans Dodec-2-Enoyl-[Acp] Reductase (rxn25749_c), EC 1.3.1.9, 2.3.1.86
   NAD + Dodecanoyl-ACP ⇌ NADH + 2 H+ + (2E)-Dodecenoyl-[acp]  (cytosol)
   Genes: spyo:STAB901_07235

37. Fatty-Acid Synthase (rxn31326_c), EC 2.3.1.85, 2.3.1.86, 4.2.1.59
   HMA ⇌ (2E)-Tetradecenoyl-[acp] + H2O  (cytosol)
   Genes: spz:M5005_Spy1487

38. C-acyltransferase(decarboxylating, oxoacyl- and enoyl-reducing) (rxn31275_c), EC 1.3.1.9, 2.3.1.86
   NAD + Myristoyl-ACP ⇌ NADH + 2 H+ + (2E)-Tetradecenoyl-[acp]  (cytosol)
   Genes: spyo:STAB901_07235

39. Fatty-Acid Synthase (rxn31327_c), EC 2.3.1.85, 2.3.1.86, 4.2.1.61
   R-3-hydroxypalmitoyl-acyl-carrierprotein- + 2 H+ ⇌ (2E)-Hexadecenoyl-[acp] + H2O  (cytosol)
   Genes: spz:M5005_Spy1487

40. 2enoyl-acp reductase (c16:0) (rxn31277_c), EC 1.3.1.9, 2.3.1.86
   NAD + hexadecanoyl-acp ⇌ NADH + H+ + (2E)-Hexadecenoyl-[acp]  (cytosol)
   Genes: spyo:STAB901_07235

Genes: spyo:STAB901_07205, sph:MGAS10270_Spy1556, spy:SPy_1744, spb:M28_Spy1473, spa:M6_Spy1483, spj:MGAS2096_Spy0840, spz:M5005_Spy0766, spyo:STAB901_02435, spz:M5005_Spy1487, spyo:STAB901_07235, spy:SPy_1758, spyo:STAB901_07230, spy:SPy_0440, spg:SpyM3_1523, spb:M28_Spy0348